Path2Models BMID000000142269: Arachidonic acid metabolism
Organism: Serratia marcescens WW4
4 reactions and 5 genes.
The model assigns no subsystems; reactions are grouped by the KEGG pathway of their KEGG reaction, so a group may be only a fragment of its pathway. Arrows are two-way because the pipeline did not curate directions.

- 15(S)-HPETE(1-) + 2 glutathione <=> glutathione disulfide(2-) + H2O + 15(S)-HETE(1-) in the intracellular. Glutathione: 15-HPETE oxidoreductase (EC 1.11.1.9), encoded by SMWW4_v1c21810 or SMWW4_v1c22000.
- 2 glutathione + 5(S)-HPTE <=> glutathione disulfide(2-) + H2O + 5-hydroxy-6E,8Z,11Z,14Z-icosatetraenoate in the intracellular. Glutathione: 5-HPETE oxidoreductase (EC 1.11.1.9), encoded by SMWW4_v1c21810 or SMWW4_v1c22000.
- arachidonate + 1-acylglycerophosphocholine <=> a 1,2-diacyl-sn-glycero-3-phosphocholine + H2O in the intracellular. Phosphatidylcholine 2-acylhydrolase (EC 3.1.1.4), encoded by SMWW4_v1c02000.
- H(+) + an L-amino acid + leukotriene C4 <=> 5-L-glutamyl amino acid + leukotriene D4 in the intracellular. (5-Glutamyl)-peptide:amino-acid 5-glutamyltransferase (EC 2.3.2.2), encoded by SMWW4_v1c10050 or SMWW4_v1c24810.